One subsystem of AGORA2 Bacillus cereus Q1, a genome-scale metabolic model of Bacillus cereus Q1, version 2.01: 205 reactions and 245 genes (part 2 of 2).

103. Glycyl-L-glutamate transport via ABC system
   ATP [cytosol] + Glycyl-L-glutamate [extracellular space] + Water [cytosol] -> ADP [cytosol] + Glycyl-L-glutamate [cytosol] + proton [cytosol] + hydrogenphosphate [cytosol]
   Genes: (BCQ_RS01255 or BCQ_RS01040 or BCQ_RS05015 or BCQ_RS06315) or (BCQ_RS04480 or BCQ_RS05005 or BCQ_RS05885 or BCQ_RS11125 or BCQ_RS01245 or BCQ_RS11695 or BCQ_RS06305 or BCQ_RS03630 or BCQ_RS01030) or (BCQ_RS01035 or BCQ_RS05010 or BCQ_RS01250 or BCQ_RS06310 or BCQ_RS03645) or (BCQ_RS01075 or BCQ_RS04660 or BCQ_RS06325 or BCQ_RS13550 or BCQ_RS01230 or BCQ_RS04995 or BCQ_RS03625 or BCQ_RS09315 or BCQ_RS17095 or BCQ_RS09475 or BCQ_RS13720 or BCQ_RS17100 or BCQ_RS01080 or BCQ_RS17090 or BCQ_RS01235 or BCQ_RS06295 or BCQ_RS10240 or BCQ_RS01045)

104. Transport of Glycylleucine by the Apical Pept1 Amino Acid Transporters
   Glycylleucine [extracellular space] + proton [extracellular space] -> Glycylleucine [cytosol] + proton [cytosol]
   Genes: (BCQ_RS01255 or BCQ_RS01040 or BCQ_RS06315 or BCQ_RS05015) or (BCQ_RS01030 or BCQ_RS06305 or BCQ_RS03630 or BCQ_RS11695 or BCQ_RS01245 or BCQ_RS11125 or BCQ_RS05005 or BCQ_RS05885 or BCQ_RS04480) or (BCQ_RS05010 or BCQ_RS01035 or BCQ_RS03645 or BCQ_RS06310 or BCQ_RS01250) or (BCQ_RS01075 or BCQ_RS04660 or BCQ_RS06325 or BCQ_RS01230 or BCQ_RS13550 or BCQ_RS04995 or BCQ_RS03625 or BCQ_RS09315 or BCQ_RS17095 or BCQ_RS09475 or BCQ_RS17100 or BCQ_RS13720 or BCQ_RS17090 or BCQ_RS01080 or BCQ_RS01235 or BCQ_RS06295 or BCQ_RS10240 or BCQ_RS01045)

105. Glycyl-L-methionine transport via ABC system
   ATP [cytosol] + Glycyl-L-methionine [extracellular space] + Water [cytosol] -> ADP [cytosol] + Glycyl-L-methionine [cytosol] + proton [cytosol] + hydrogenphosphate [cytosol]
   Genes: (BCQ_RS01255 or BCQ_RS06315 or BCQ_RS05015 or BCQ_RS01040) or (BCQ_RS01030 or BCQ_RS06305 or BCQ_RS03630 or BCQ_RS11695 or BCQ_RS11125 or BCQ_RS01245 or BCQ_RS04480 or BCQ_RS05885 or BCQ_RS05005) or (BCQ_RS05010 or BCQ_RS01035 or BCQ_RS06310 or BCQ_RS03645 or BCQ_RS01250) or (BCQ_RS10240 or BCQ_RS01045 or BCQ_RS06295 or BCQ_RS01235 or BCQ_RS01080 or BCQ_RS17090 or BCQ_RS13720 or BCQ_RS17100 or BCQ_RS09475 or BCQ_RS17095 or BCQ_RS09315 or BCQ_RS03625 or BCQ_RS04995 or BCQ_RS13550 or BCQ_RS01230 or BCQ_RS06325 or BCQ_RS04660 or BCQ_RS01075)

106. Glycyl-L-phenylalanine transport via ABC system
   ATP [cytosol] + Glycylphenylalanine [extracellular space] + Water [cytosol] -> ADP [cytosol] + Glycylphenylalanine [cytosol] + proton [cytosol] + hydrogenphosphate [cytosol]
   Genes: (BCQ_RS01255 or BCQ_RS01040 or BCQ_RS06315 or BCQ_RS05015) or (BCQ_RS01030 or BCQ_RS06305 or BCQ_RS03630 or BCQ_RS11695 or BCQ_RS11125 or BCQ_RS01245 or BCQ_RS05005 or BCQ_RS05885 or BCQ_RS04480) or (BCQ_RS01250 or BCQ_RS06310 or BCQ_RS03645 or BCQ_RS01035 or BCQ_RS05010) or (BCQ_RS17095 or BCQ_RS17100 or BCQ_RS13720 or BCQ_RS09475 or BCQ_RS01235 or BCQ_RS01080 or BCQ_RS17090 or BCQ_RS10240 or BCQ_RS01045 or BCQ_RS06295 or BCQ_RS04660 or BCQ_RS01075 or BCQ_RS01230 or BCQ_RS13550 or BCQ_RS06325 or BCQ_RS04995 or BCQ_RS09315 or BCQ_RS03625)

107. Glycyl-L-proline transport via ABC system
   ATP [cytosol] + Glycylproline [extracellular space] + Water [cytosol] -> ADP [cytosol] + Glycylproline [cytosol] + proton [cytosol] + hydrogenphosphate [cytosol]
   Genes: (BCQ_RS05015 or BCQ_RS06315 or BCQ_RS01040 or BCQ_RS01255) or (BCQ_RS01245 or BCQ_RS11125 or BCQ_RS11695 or BCQ_RS03630 or BCQ_RS06305 or BCQ_RS01030 or BCQ_RS05885 or BCQ_RS05005 or BCQ_RS04480) or (BCQ_RS01035 or BCQ_RS05010 or BCQ_RS01250 or BCQ_RS06310 or BCQ_RS03645) or (BCQ_RS09315 or BCQ_RS03625 or BCQ_RS04995 or BCQ_RS13550 or BCQ_RS01230 or BCQ_RS06325 or BCQ_RS04660 or BCQ_RS01075 or BCQ_RS10240 or BCQ_RS01045 or BCQ_RS06295 or BCQ_RS01235 or BCQ_RS01080 or BCQ_RS17090 or BCQ_RS13720 or BCQ_RS17100 or BCQ_RS09475 or BCQ_RS17095)

108. Glycyl-L-tyrosine transport via ABC system
   ATP [cytosol] + Glycyl-L-tyrosine [extracellular space] + Water [cytosol] -> ADP [cytosol] + Glycyl-L-tyrosine [cytosol] + proton [cytosol] + hydrogenphosphate [cytosol]
   Genes: (BCQ_RS01255 or BCQ_RS01040 or BCQ_RS05015 or BCQ_RS06315) or (BCQ_RS05885 or BCQ_RS05005 or BCQ_RS04480 or BCQ_RS11695 or BCQ_RS11125 or BCQ_RS01245 or BCQ_RS01030 or BCQ_RS06305 or BCQ_RS03630) or (BCQ_RS05010 or BCQ_RS01035 or BCQ_RS06310 or BCQ_RS03645 or BCQ_RS01250) or (BCQ_RS17095 or BCQ_RS09475 or BCQ_RS17100 or BCQ_RS13720 or BCQ_RS01080 or BCQ_RS17090 or BCQ_RS01235 or BCQ_RS06295 or BCQ_RS10240 or BCQ_RS01045 or BCQ_RS01075 or BCQ_RS04660 or BCQ_RS06325 or BCQ_RS01230 or BCQ_RS13550 or BCQ_RS04995 or BCQ_RS03625 or BCQ_RS09315)

109. Glycine Reversible Transport via Proton Symport
   Glycine [extracellular space] + proton [extracellular space] <-> Glycine [cytosol] + proton [cytosol]
   Genes: 361100.6.690_7.peg

110. H2O Transport via Diffusion
   Water [extracellular space] <-> Water [cytosol]

111. h2s transport (diffusion)
   Hydrogen sulfide [extracellular space] <-> Hydrogen sulfide [cytosol]

112. Heme transport via ABC system, EC 3.6.3.41
   ATP [cytosol] + Water [cytosol] + Protoheme [extracellular space] -> ADP [cytosol] + proton [cytosol] + Protoheme [cytosol] + hydrogenphosphate [cytosol]

113. hexanesulfonate transport via ABC system
   ATP [cytosol] + Water [cytosol] + hexanesulfonate [extracellular space] -> ADP [cytosol] + proton [cytosol] + hexanesulfonate [cytosol] + hydrogenphosphate [cytosol]
   Genes: BCQ_RS13880 and BCQ_RS13890 and BCQ_RS13885

114. Mercury (Hg+2) ABC transporter
   ATP [cytosol] + Water [cytosol] + Hg2+ [cytosol] -> ADP [cytosol] + proton [cytosol] + Hg2+ [extracellular space] + hydrogenphosphate [cytosol]
   Genes: BCQ_RS17850 or BCQ_RS02510

115. L-histidine reversible transport via proton symport
   proton [extracellular space] + L-histidine [extracellular space] <-> proton [cytosol] + L-histidine [cytosol]

116. Hypoxanthine transport irreversible
   Hypoxanthine [extracellular space] -> Hypoxanthine [cytosol]
   Genes: BCQ_RS03820 or BCQ_RS04240

117. L-isoleucine transport via ABC system
   ATP [cytosol] + Water [cytosol] + L-isoleucine [extracellular space] -> ADP [cytosol] + proton [cytosol] + L-isoleucine [cytosol] + hydrogenphosphate [cytosol]
   Genes: 361100.6.1870_22.peg or 361100.6.1871_25.peg or 361100.6.1872_24.peg or 361100.6.1873_23.peg or 361100.6.1874_26.peg

118. L-isoleucine reversible transport via proton symport
   proton [extracellular space] + L-isoleucine [extracellular space] <-> proton [cytosol] + L-isoleucine [cytosol]
   Genes: BCQ_RS04485 or BCQ_RS10345 or BCQ_RS09625 or BCQ_RS22045 or BCQ_RS03800 or BCQ_RS07660

119. Transport of L-Isoleucine  via Sodium Symport
   L-isoleucine [extracellular space] + Sodium [extracellular space] -> L-isoleucine [cytosol] + Sodium [cytosol]
   Genes: 361100.6.1451_27.peg or 361100.6.1853_27.peg or 361100.6.2002_27.peg or 361100.6.4407_27.peg or 361100.6.687_27.peg or 361100.6.688_28.peg or 361100.6.800_27.peg

120. Inosine Transport in via Proton Symport, Reversible
   proton [extracellular space] + Inosine [extracellular space] <-> proton [cytosol] + Inosine [cytosol]
   Genes: BCQ_RS25625

121. isethionate transport via ABC system
   ATP [cytosol] + Water [cytosol] + Isethionic acid [extracellular space] -> ADP [cytosol] + proton [cytosol] + Isethionic acid [cytosol] + hydrogenphosphate [cytosol]
   Genes: BCQ_RS13880 and BCQ_RS13890 and BCQ_RS13885

122. Isoniazid permease
   Isoniazid [extracellular space] <-> Isoniazid [cytosol]

123. L-cysteate transport via ABC system
   L-cysteate(1-) [extracellular space] + ATP [cytosol] + Water [cytosol] -> L-cysteate(1-) [cytosol] + ADP [cytosol] + proton [cytosol] + hydrogenphosphate [cytosol]
   Genes: BCQ_RS13885 and BCQ_RS13890 and BCQ_RS13880

124. L-leucine transport via ABC system
   ATP [cytosol] + Water [cytosol] + L-leucine [extracellular space] -> ADP [cytosol] + proton [cytosol] + L-leucine [cytosol] + hydrogenphosphate [cytosol]
   Genes: 361100.6.1870_22.peg or 361100.6.1871_25.peg or 361100.6.1872_24.peg or 361100.6.1873_23.peg or 361100.6.1874_26.peg

125. L-leucine reversible transport via proton symport
   proton [extracellular space] + L-leucine [extracellular space] <-> proton [cytosol] + L-leucine [cytosol]
   Genes: BCQ_RS22045 or BCQ_RS03800 or BCQ_RS07660 or BCQ_RS04485 or BCQ_RS10345 or BCQ_RS09625

126. Transport of L-Leucine via Sodium Symport
   L-leucine [extracellular space] + Sodium [extracellular space] -> L-leucine [cytosol] + Sodium [cytosol]
   Genes: 361100.6.1451_27.peg or 361100.6.1853_27.peg or 361100.6.2002_27.peg or 361100.6.4407_27.peg or 361100.6.687_27.peg or 361100.6.688_28.peg or 361100.6.800_27.peg

127. L-lysine transport out via proton antiport (cytoplasm to extracellular)
   proton [extracellular space] + L-lysine [cytosol] -> proton [cytosol] + L-lysine [extracellular space]
   Genes: BCQ_RS11915 or BCQ_RS09965 or BCQ_RS08430

128. L-Lactate Reversible Transport via Proton Symport
   proton [extracellular space] + L-lactate [extracellular space] <-> proton [cytosol] + L-lactate [cytosol]
   Genes: BCQ_RS03395 or BCQ_RS25590 or BCQ_RS06605 or WP_001099329.1 or WP_000109108.1

129. maltohexaose transport via ABC system
   ATP [cytosol] + Water [cytosol] + Maltohexaose [extracellular space] -> ADP [cytosol] + proton [cytosol] + Maltohexaose [cytosol] + hydrogenphosphate [cytosol]
   Genes: BCQ_RS19235 or BCQ_RS19230 or BCQ_RS19255 or BCQ_RS19240

130. Maltotriose transport via ABC system, EC 3.6.3
   ATP [cytosol] + Water [cytosol] + maltotriose [extracellular space] -> ADP [cytosol] + proton [cytosol] + maltotriose [cytosol] + hydrogenphosphate [cytosol]
   Genes: BCQ_RS19255 and BCQ_RS19235 and BCQ_RS19230 and BCQ_RS19240

131. maltose transport via ABC system, EC 3.6.3.19
   ATP [cytosol] + Water [cytosol] + Maltose [extracellular space] -> ADP [cytosol] + proton [cytosol] + Maltose [cytosol] + hydrogenphosphate [cytosol]
   Genes: BCQ_RS19255 or BCQ_RS10030 or (BCQ_RS19240 and BCQ_RS19235 and BCQ_RS19230)

132. maltose transport via PEP:Pyr PTS
   Maltose [extracellular space] + Phosphoenolpyruvate [cytosol] -> Maltose 6-phosphate [cytosol] + Pyruvate [cytosol]
   Genes: BCQ_RS19430 and unknown gene and BCQ_RS02255 and BCQ_RS02255

133. Malate transport via proton symport (2 H)
   2 proton [extracellular space] + L-malate [extracellular space] -> 2 proton [cytosol] + L-malate [cytosol]
   Genes: BCQ_RS17105

134. D-mannose transport via PEP:Pyr PTS
   D-Mannose [extracellular space] + Phosphoenolpyruvate [cytosol] -> D-Mannose 6-phosphate [cytosol] + Pyruvate [cytosol]
   Genes: BCQ_RS19430 and BCQ_RS25765 and BCQ_RS25765 and BCQ_RS25765 and unknown gene

135. Methanol Diffusion
   methanol [extracellular space] <-> methanol [cytosol]

136. L-methionyl-L-alanine transport via ABC system
   ATP [cytosol] + Water [cytosol] + L-methionyl-L-alanine [extracellular space] -> ADP [cytosol] + proton [cytosol] + L-methionyl-L-alanine [cytosol] + hydrogenphosphate [cytosol]
   Genes: (BCQ_RS01040 or BCQ_RS06315 or BCQ_RS05015 or BCQ_RS01255) or (BCQ_RS03630 or BCQ_RS06305 or BCQ_RS01030 or BCQ_RS01245 or BCQ_RS11125 or BCQ_RS11695 or BCQ_RS04480 or BCQ_RS05005 or BCQ_RS05885) or (BCQ_RS06310 or BCQ_RS03645 or BCQ_RS01250 or BCQ_RS05010 or BCQ_RS01035) or (BCQ_RS17095 or BCQ_RS09475 or BCQ_RS13720 or BCQ_RS17100 or BCQ_RS17090 or BCQ_RS01080 or BCQ_RS01235 or BCQ_RS06295 or BCQ_RS01045 or BCQ_RS10240 or BCQ_RS01075 or BCQ_RS04660 or BCQ_RS06325 or BCQ_RS13550 or BCQ_RS01230 or BCQ_RS04995 or BCQ_RS03625 or BCQ_RS09315)

137. D-methionine transport via ABC system
   ATP [cytosol] + Water [cytosol] + D-Methionine [extracellular space] -> ADP [cytosol] + proton [cytosol] + D-Methionine [cytosol] + hydrogenphosphate [cytosol]
   Genes: (BCQ_RS24315 or WP_000722401.1 or BCQ_RS01825 or BCQ_RS00975 or WP_000721576.1) and unknown gene and (BCQ_RS00965 or BCQ_RS24325 or BCQ_RS01820)

138. L-methionine S-oxide transport via ABC system
   ATP [cytosol] + Water [cytosol] + L-Methionine Sulfoxide [extracellular space] -> ADP [cytosol] + proton [cytosol] + L-Methionine Sulfoxide [cytosol] + hydrogenphosphate [cytosol]
   Genes: unknown gene and (BCQ_RS00965 or BCQ_RS01820 or BCQ_RS24325) and (BCQ_RS00975 or WP_000721576.1 or WP_000722401.1 or BCQ_RS01825 or BCQ_RS24315)

139. L-methionine R-oxide transport via ABC system
   ATP [cytosol] + Water [cytosol] + L-methionine-R-sulfoxide [extracellular space] -> ADP [cytosol] + proton [cytosol] + L-methionine-R-sulfoxide [cytosol] + hydrogenphosphate [cytosol]
   Genes: unknown gene and (BCQ_RS00965 or BCQ_RS01820 or BCQ_RS24325) and (BCQ_RS01825 or WP_000722401.1 or BCQ_RS24315 or WP_000721576.1 or BCQ_RS00975)

140. L-methionine transport via ABC system
   ATP [cytosol] + Water [cytosol] + L-methionine [extracellular space] -> ADP [cytosol] + proton [cytosol] + L-methionine [cytosol] + hydrogenphosphate [cytosol]
   Genes: 361100.6.169_24.peg or 361100.6.170_23.peg or 361100.6.171_25.peg or 361100.6.2480_26.peg or 361100.6.2481_27.peg or 361100.6.2482_28.peg or 361100.6.306_25.peg or 361100.6.4838_25.peg or 361100.6.4839_25.peg or 361100.6.4840_25.peg or 361100.6.4841_24.peg or 361100.6.5562_23.peg

141. L-methionine reversible transport via proton symport
   proton [extracellular space] + L-methionine [extracellular space] <-> proton [cytosol] + L-methionine [cytosol]
   Genes: 361100.6.1444.peg

142. Menaquinone Secretion/ Uptake (Menaquinone 8)
   Menaquinone 8 [cytosol] <-> Menaquinone 8 [extracellular space]

143. mannitol transport via PEP:Pyr PTS
   D-Mannitol [extracellular space] + Phosphoenolpyruvate [cytosol] -> D-Mannitol 1-phosphate [cytosol] + Pyruvate [cytosol]
   Genes: unknown genes and BCQ_RS19430

144. manganese transport in via proton symport
   proton [extracellular space] + Mn2+ [extracellular space] -> proton [cytosol] + Mn2+ [cytosol]
   Genes: BCQ_RS09500

145. molybdate transport via ABC system, EC 3.6.3.29
   ATP [cytosol] + Water [cytosol] + Molybdate [extracellular space] -> ADP [cytosol] + proton [cytosol] + Molybdate [cytosol] + hydrogenphosphate [cytosol]
   Genes: BCQ_RS01120

146. MOPS transport via ABC system
   ATP [cytosol] + Water [cytosol] + 3-(n-Morpholino)Propanesulfonic Acid [extracellular space] -> ADP [cytosol] + proton [cytosol] + 3-(n-Morpholino)Propanesulfonic Acid [cytosol] + hydrogenphosphate [cytosol]
   Genes: BCQ_RS13880 and BCQ_RS13890 and BCQ_RS13885

147. Menaquinone 7 secretion
   Menaquinone 7 [cytosol] -> Menaquinone 7 [extracellular space]

148. methanesulfonate transport via ABC system (periplasm)
   ATP [cytosol] + Water [cytosol] + methanesulfonate [extracellular space] -> ADP [cytosol] + proton [cytosol] + methanesulfonate [cytosol] + hydrogenphosphate [cytosol]
   Genes: BCQ_RS13890 and BCQ_RS13885 and BCQ_RS13880

149. Uptake of Nicotinic Acid
   Nicotinate [extracellular space] -> Nicotinate [cytosol]
   Genes: 361100.6.5312.peg

150. Sodium Proton Antiporter (H:Na Is 1:1)
   proton [extracellular space] + Sodium [cytosol] <-> proton [cytosol] + Sodium [extracellular space]
   Genes: (BCQ_RS24645 or BCQ_RS22005) or BCQ_RS04565 or (BCQ_RS03845 or WP_000665476.1 or BCQ_RS23065) or ((WP_000843974.1 or WP_000711544.1 or BCQ_RS02070 or WP_000253715.1) and (BCQ_RS23065 or WP_000665476.1 or BCQ_RS03845))

151. Transport of Ammonium ion, EC 3.2.1.18
   Ammonium [extracellular space] <-> Ammonium [cytosol]

152. NMN permease
   NMN [extracellular space] -> NMN [cytosol]
   Genes: 361100.6.194_8.peg

153. nitrate transport in via proton symport
   proton [extracellular space] + Nitrate [extracellular space] -> proton [cytosol] + Nitrate [cytosol]
   Genes: BCQ_RS10675

154. nitrate transport in via nitrite antiport
   Nitrite [cytosol] + Nitrate [extracellular space] -> Nitrite [extracellular space] + Nitrate [cytosol]
   Genes: 361100.6.2069_9.peg

155. O2 transport in via diffusion
   O2 [extracellular space] -> O2 [cytosol]

156. Orotate Transporter
   proton [extracellular space] + Orotate [extracellular space] -> proton [cytosol] + Orotate [cytosol]

157. Oxalate secretion by diffusion
   oxalate(2-) [cytosol] -> oxalate(2-) [extracellular space]

158. Lead (Pb+2) ABC transporter
   ATP [cytosol] + Water [cytosol] + Lead [cytosol] -> ADP [cytosol] + proton [cytosol] + Lead [extracellular space] + hydrogenphosphate [cytosol]
   Genes: BCQ_RS02510 or BCQ_RS17850

159. pimelate transport via diffusion, reversible
   Pimelate [extracellular space] <-> Pimelate [cytosol]

160. phosphate transport via ABC system, EC 3.6.3.27
   ATP [cytosol] + Water [cytosol] + hydrogenphosphate [extracellular space] -> ADP [cytosol] + proton [cytosol] + 2 hydrogenphosphate [cytosol]
   Genes: BCQ_RS20535 and (BCQ_RS03930 or BCQ_RS20550) and (BCQ_RS03935 or BCQ_RS20545) and (BCQ_RS03940 or BCQ_RS20540)

161. PIt6b irreversible
   proton [extracellular space] + hydrogenphosphate [extracellular space] -> proton [cytosol] + hydrogenphosphate [cytosol]
   Genes: BCQ_RS07720

162. PIt7ir
   3 Sodium [extracellular space] + hydrogenphosphate [extracellular space] -> 3 Sodium [cytosol] + hydrogenphosphate [cytosol]
   Genes: BCQ_RS04400

163. Pantothenate sodium symporter
   Sodium [extracellular space] + (R)-Pantothenate [extracellular space] -> Sodium [cytosol] + (R)-Pantothenate [cytosol]
   Genes: 361100.6.1232_1.peg or 361100.6.3360_1.peg or 361100.6.3460.peg

164. Diphosphate export via proton symport
   proton [cytosol] + Diphosphate [cytosol] -> proton [extracellular space] + Diphosphate [extracellular space]
   Genes: BCQ_RS07720

165. Transport of Proline via Pat4
   L-proline [extracellular space] <-> L-proline [cytosol]
   Genes: BCQ_RS14305

166. L proline transport in via proton symport
   proton [extracellular space] + L-proline [extracellular space] -> proton [cytosol] + L-proline [cytosol]
   Genes: BCQ_RS14305

167. Na+/Proline-L Symporter
   Sodium [extracellular space] + L-proline [extracellular space] -> Sodium [cytosol] + L-proline [cytosol]
   Genes: BCQ_RS06555

168. Putrescine-ABC transport, EC 3.6.3.31
   ATP [cytosol] + Water [cytosol] + Putrescine [extracellular space] -> ADP [cytosol] + proton [cytosol] + hydrogenphosphate [cytosol] + Putrescine [cytosol]
   Genes: unknown genes and BCQ_RS06865 and BCQ_RS06870 and BCQ_RS06875 and BCQ_RS06880 and unknown gene

169. riboflavin transport in via proton symport reversible
   proton [extracellular space] + Riboflavin [extracellular space] <-> proton [cytosol] + Riboflavin [cytosol]
   Genes: BCQ_RS07860

170. salicin transport via PEP:Pyr PTS
   Phosphoenolpyruvate [cytosol] + Salicin [extracellular space] -> Pyruvate [cytosol] + Salicin 6-phosphate [cytosol]
   Genes: unknown genes and BCQ_RS19430 and unknown genes

171. D sorbitol transport via PEPPyr PTS
   Phosphoenolpyruvate [cytosol] + D-glucitol [extracellular space] -> Pyruvate [cytosol] + D-Sorbitol 6-phosphate [cytosol]
   Genes: unknown genes and BCQ_RS19430

172. sulfate transport in via proton symport
   proton [extracellular space] + sulfate [extracellular space] <-> proton [cytosol] + sulfate [cytosol]
   Genes: BCQ_RS04870 or BCQ_RS03610

173. sucrose transport via PEP:Pyr PTS, EC 2.7.1.69
   Phosphoenolpyruvate [cytosol] + Sucrose [extracellular space] -> Pyruvate [cytosol] + Sucrose 6-phosphate [cytosol]
   Genes: BCQ_RS19430 and unknown genes

174. sulfoacetate transport via ABC system
   ATP [cytosol] + Water [cytosol] + sulfoacetate [extracellular space] -> ADP [cytosol] + proton [cytosol] + hydrogenphosphate [cytosol] + sulfoacetate [cytosol]
   Genes: BCQ_RS13880 and BCQ_RS13890 and BCQ_RS13885

175. taurine transport via ABC system, EC 3.6.3.36
   ATP [cytosol] + Water [cytosol] + Taurine [extracellular space] -> ADP [cytosol] + proton [cytosol] + hydrogenphosphate [cytosol] + Taurine [cytosol]
   Genes: BCQ_RS13880 and BCQ_RS13890 and BCQ_RS13885

176. Thymidine Transport in via Proton Symport Reversible
   proton [extracellular space] + Thymidine [extracellular space] <-> proton [cytosol] + Thymidine [cytosol]
   Genes: BCQ_RS25625

177. thiamine transport via ABC system
   ATP [cytosol] + Water [cytosol] + Thiamin [extracellular space] -> ADP [cytosol] + proton [cytosol] + hydrogenphosphate [cytosol] + Thiamin [cytosol]
   Genes: 361100.6.412_24.peg or 361100.6.413_23.peg or 361100.6.414_25.peg or 361100.6.4659_25.peg or 361100.6.724_25.peg or 361100.6.725_24.peg or 361100.6.726_23.peg

178. L-threonine reversible transport via proton symport
   proton [extracellular space] + L-threonine [extracellular space] <-> proton [cytosol] + L-threonine [cytosol]

179. trehalose transport via PEP:Pyr PTS, EC 2.7.1.69
   Phosphoenolpyruvate [cytosol] + Trehalose [extracellular space] -> Pyruvate [cytosol] + alpha,alpha-Trehalose 6-phosphate [cytosol]
   Genes: BCQ_RS19430 and unknown genes

180. uracil transport in via proton symport
   proton [extracellular space] + uracil [extracellular space] -> proton [cytosol] + uracil [cytosol]
   Genes: BCQ_RS18605

181. Uridine Transport in via Proton Symport Reversible
   proton [extracellular space] + Uridine [extracellular space] <-> proton [cytosol] + Uridine [cytosol]
   Genes: BCQ_RS25625

182. L-valine transport via ABC system
   ATP [cytosol] + Water [cytosol] + L-valine [extracellular space] -> ADP [cytosol] + proton [cytosol] + hydrogenphosphate [cytosol] + L-valine [cytosol]
   Genes: 361100.6.1870_22.peg or 361100.6.1871_25.peg or 361100.6.1872_24.peg or 361100.6.1873_23.peg or 361100.6.1874_26.peg

183. L-valine reversible transport via proton symport
   proton [extracellular space] + L-valine [extracellular space] <-> proton [cytosol] + L-valine [cytosol]
   Genes: BCQ_RS03800 or BCQ_RS07660 or BCQ_RS22045 or BCQ_RS09625 or BCQ_RS10345 or BCQ_RS04485

184. L-Valine Transport in via Sodium Symport
   Sodium [extracellular space] + L-valine [extracellular space] -> Sodium [cytosol] + L-valine [cytosol]
   Genes: 361100.6.1451_27.peg or 361100.6.1853_27.peg or 361100.6.2002_27.peg or 361100.6.4407_27.peg or 361100.6.687_27.peg or 361100.6.688_28.peg or 361100.6.800_27.peg

185. xanthine transport in via proton symport
   proton [extracellular space] + Xanthine [extracellular space] -> proton [cytosol] + Xanthine [cytosol]
   Genes: 361100.6.1577.peg or 361100.6.5287.peg

186. Major Facilitator (Mfs) Tcdb:2.A.18.6.3
   L-glutamate [extracellular space] + Sodium [extracellular space] -> L-glutamate [cytosol] + Sodium [cytosol]
   Genes: BCQ_RS07390 or BCQ_RS25520

187. Major Facilitator(MFS) TCDB:2.A.1.14.6
   Chloride [extracellular space] <-> Chloride [cytosol]

188. Major Facilitator (Mfs) Tcdb:2.A.18.8.1
   proton [extracellular space] + L-serine [extracellular space] -> proton [cytosol] + L-serine [cytosol]
   Genes: BCQ_RS03815 or BCQ_RS16180

189. Major Facilitator (Mfs) Tcdb:2.A.1.44.1
   L-serine [extracellular space] <-> L-serine [cytosol]
   Genes: 361100.6.3208_11.peg

190. 7-Aminoclonazepam transport, reversible, hypothetical reaction
   7-Aminoclonazepam [extracellular space] <-> 7-Aminoclonazepam [cytosol]

191. 7-Amino Nitrozepam transport, reversible, hypothetical reaction
   7-Amino Nitrozepam [extracellular space] <-> 7-Amino Nitrozepam [cytosol]

192. Chloramphenicol transport, reversible, hypothetical reaction
   Chloramphenicol [extracellular space] <-> Chloramphenicol [cytosol]

193. Clonazepam transport, reversible, hypothetical reaction
   Clonazepam [extracellular space] <-> Clonazepam [cytosol]

194. Nitrosochloramphenicol transport, reversible, hypothetical reaction
   Nitrosochloramphenicol [extracellular space] <-> Nitrosochloramphenicol [cytosol]

195. Nitrazepam transport, reversible, hypothetical reaction
   Nitrazepam, Benzalin, Neozepam [extracellular space] <-> Nitrazepam, Benzalin, Neozepam [cytosol]

196. Copper transport via ABC system, EC 3.6.3.4
   ATP [cytosol] + Cu2+ [extracellular space] + Water [cytosol] -> ADP [cytosol] + Cu2+ [cytosol] + proton [cytosol] + hydrogenphosphate [cytosol]
   Genes: BCQ_RS17850 or BCQ_RS02510

197. Copper export via ATPase, EC 3.6.3, 3.6.3.4
   ATP [cytosol] + Cu2+ [cytosol] + Water [cytosol] -> ADP [cytosol] + Cu2+ [extracellular space] + proton [cytosol] + hydrogenphosphate [cytosol]
   Genes: BCQ_RS02510 or BCQ_RS17850

198. magnesium transport via ABC system, EC 3.6.3.2
   ATP [cytosol] + Water [cytosol] + magnesium [extracellular space] -> ADP [cytosol] + proton [cytosol] + magnesium [cytosol] + hydrogenphosphate [cytosol]

199. magnesium transport in/out via permease (no H+)
   magnesium [cytosol] <-> magnesium [extracellular space]
   Genes: (WP_000388892.1 or WP_000932394.1 or WP_000964970.1) or (WP_001998197.1 or BCQ_RS19630 or BCQ_RS10285 or BCQ_RS14955)

200. D-ribose transport out via ABC system
   ATP [cytosol] + Water [cytosol] + D-ribose [cytosol] -> ADP [cytosol] + proton [cytosol] + hydrogenphosphate [cytosol] + D-ribose [extracellular space]
   Genes: BCQ_RS03690 and BCQ_RS03675 and (BCQ_RS04225 or BCQ_RS15130 or BCQ_RS03685) and (BCQ_RS04230 or BCQ_RS03680 or BCQ_RS15135)

201. D-ribose transport via ABC system, EC 3.6.3.17
   ATP [cytosol] + Water [cytosol] + D-ribose [extracellular space] -> ADP [cytosol] + proton [cytosol] + hydrogenphosphate [cytosol] + D-ribose [cytosol]
   Genes: (BCQ_RS03685 or BCQ_RS15130 or BCQ_RS04225) and (BCQ_RS03680 or BCQ_RS04230 or BCQ_RS15135) and BCQ_RS03690 and BCQ_RS03675

202. spermidine transport via ABC system, EC 3.6.3.31
   ATP [cytosol] + Water [cytosol] + Spermidine [extracellular space] -> ADP [cytosol] + proton [cytosol] + hydrogenphosphate [cytosol] + Spermidine [cytosol]
   Genes: unknown gene and BCQ_RS06875 and BCQ_RS06880 and BCQ_RS06865 and BCQ_RS06870 and unknown genes

203. spermidine excretion (cytosol to extracellular)
   Spermidine [cytosol] -> Spermidine [extracellular space]

204. Succinate transport via diffusion
   Succinate [cytosol] <-> Succinate [extracellular space]

205. succinate transport via proton symport (2 H)
   2 proton [extracellular space] + Succinate [extracellular space] -> 2 proton [cytosol] + Succinate [cytosol]
   Genes: BCQ_RS17105

Subsystem: Transport, extracellular